Inorganic Sulfur Assimilation in Escherichia coli str. K-12 substr. W3110
Subsystem of Escherichia coli W3110 SEED model (ModelSEED/ProjectNotebooks), a genome-scale metabolic model of Escherichia coli str. K-12 substr. W3110. It holds 6 reactions and 8 genes.

- ATP + Sulfate + H+ <=> PPi + APS in the cytosol. ATP:sulfate adenylyltransferase (EC 2.7.7.4), encoded by peg.2654 and peg.2655.
- ATP + APS <=> ADP + 3-phosphoadenylylsulfate in the cytosol. ATP:adenylylsulfate 3'-phosphotransferase (EC 2.7.1.25), encoded by peg.2653.
- 3-phosphoadenylylsulfate + trdrd => Adenosine 3-5-bisphosphate + Sulfite + trdox in the cytosol. adenosine 3',5'-bisphosphate,sulfite:oxidized-thioredoxin oxidoreductase (EC 1.8.4.8), encoded by peg.2665.
- H2O + Adenosine 3-5-bisphosphate => Phosphate + AMP + H+ in the cytosol. Adenosine 3',5'-bisphosphate 3'(2')-phosphohydrolase (EC 3.1.3.7), encoded by peg.4050.
- 3 NADPH + 4 H+ + Sulfite => 3 H2O + 3 NADP + H2S in the cytosol. hydrogen-sulfide:NADP+ oxidoreductase (EC 1.8.1.2), encoded by peg.2666 and peg.2667.
- NADP + H+ + Reducedferredoxin <=> NADPH + Oxidizedferredoxin in the cytosol. Ferredoxin:NADP+ oxidoreductase (EC 1.18.1.2), encoded by peg.3221.